SGB_010 (petemeng/metagenomics-best-practices): thiamine diphosphate biosynthesis II (Bacillus)
Organism: an organism or community that the file does not name
3 reactions and 2 genes.

- 4-Methyl-5--2-phosphoethyl-thiazole + 4-Amino-2-methyl-5-diphosphomethylpyrimidine → PPi + Thiamine phosphate in the cytosol. 2-methyl-4-amino-5-hydroxymethylpyrimidine-diphosphate:4-methyl-5-(2-phosphoethyl)-thiazole 2-methyl-4-aminopyridine-5-methenyltransferase (EC 2.5.1.3), encoded by SGB_010__k141_21780_15. KEGG R03223; MetaNetX MNXR104908.
- H+ + ATP + Thiamine phosphate → TPP + ADP in the cytosol. ATP:thiamin-phosphate phosphotransferase (EC 2.7.4.16), encoded by SGB_010__k141_53511_12. KEGG R00617; MetaNetX MNXR104907.
- H+ + 4-Amino-2-methyl-5-diphosphomethylpyrimidine + 2-(2-Carboxy-4-methylthiazol-5-yl)ethyl phosphate → PPi + CO2 + Thiamine phosphate in the cytosol. thiamine-phosphate diphosphorylase (EC 2.5.1.3), encoded by SGB_010__k141_21780_15.